One subsystem of 1343071.3 (emmamglass/ProbioticsAndWomensHealth), a genome-scale metabolic model of Acinetobacter nosocomialis M2: 5 reactions and 11 genes.
The model file names no subsystems; reactions are grouped by the subsystem or pathway that their identifiers have in BiGG, VMH, KEGG or MetaCyc, so a group may be only a fragment of its pathway.
Identifiers like mzi:HWN40_01995 are KEGG genes, often of other species, which seem to stand in for this genome's matching genes.

1. reduced ferredoxin:dinitrogen oxidoreductase (ATP-hydrolysing), EC 1.18.6.1
   N2 + 8 Reducedferredoxin + 16 H2O + 16 ATP ⇌ 8 Oxidizedferredoxin + H2 + 16 ADP + 16 Phosphate + 2 NH3 + 6 H+  (cytosol)
   Genes: mzi:HWN40_01995 or csq:CSCA_0915 or dsy:DSY3569

2. ATP:carbamate phosphotransferase, EC 2.7.2.2
   Carbamate + ATP ⇌ ADP + Carbamoylphosphate  (cytosol)
   Genes: haxi:HAALTHF_04080n or acb:A1S_2686 or ano:RR32_04065

3. ethylnitronate:oxygen 2-oxidoreductase (nitrite-forming), EC 1.13.12.16
   Ethylnitronate + O2 + H+ + FMNH2 ⇌ H2O + FMN + Acetaldehyde + Nitrite  (cytosol)
   Genes: reh:H16_B0401 or ano:RR32_05160

4. ammonium-hydroxide:NADP+ oxidoreductase, EC 1.7.1.4
   Nitrite + 3 NADH + 4 H+ → NH4OH + H2O + 3 NAD  (cytosol)
   Genes: aby:ABAYE1544 or sok:D0B54_06815

5. Nitrile aminohydrolase, EC 3.5.5.1, 3.5.5.2, 3.5.5.5
   R-CN + 2 H2O ⇌ NH3 + Carboxylic acid  (cytosol)
   Genes: amc:MADE_1001325

Subsystem: Nitrogen metabolism